One subsystem of 1476973.0 (lanl/friendlyNets), a genome-scale metabolic model of Peptostreptococcaceae bacterium VA2: 3 reactions and 4 genes.
The model file names no subsystems; reactions are grouped by the subsystem or pathway that their identifiers have in BiGG, VMH, KEGG or MetaCyc, so a group may be only a fragment of its pathway.

- (R)-3-Hydroxybutanoyl-CoA <=> Crotonyl-CoA + H2O in the cytosol. (3R)-3-Hydroxybutanoyl-CoA hydro-lyase (EC 4.2.1.55), encoded by MCT4583645.1.
- Tartrate => H2O + Oxaloacetate in the cytosol. (R,R)-tartrate hydro-lyase (oxaloacetate-forming) (EC 4.2.1.32), encoded by MCT4585742.1 or MCT4585741.1.
- Glycolate + O2 => H2O2 + Glyoxalate in the cytosol. Glycolate:oxygen 2-oxidoreductase (EC 1.1.3.15), encoded by MCT4584923.1.

Genes: MCT4583645.1, MCT4585742.1, MCT4585741.1, MCT4584923.1

Subsystem: Glyoxylate and dicarboxylate metabolism